Reactions with no subsystem in Escherichia coli (genome 562.13554) (part 4 of 4)
Subsystem of BiGGr 562_13554, a genome-scale metabolic model of Escherichia coli (genome 562.13554). It holds 578 reactions and 252 genes.

- H2O + 1,2-dioctadec-11-enoyl-sn-glycerol 3-phosphate => 2-octadec-11-enoyl-sn-glycerol 3-phosphate + oleate in the periplasm. Phospholipase A1 (phosphatidate, n-C18:1) (periplasm), encoded by POGFGMIM_04658.
- H2O + 1,2-dioctadec-11-enoyl-sn-glycerol 3-phosphate => 1-octadec-11-enoyl-sn-glycerol 3-phosphate + hydron + oleate in the periplasm. Phospholipase A2 (phosphatidate, n-C18:1) (periplasm), encoded by POGFGMIM_04658.
- 1-octadec-11-enoyl-sn-glycerol 3-phosphate + H2O => sn-glycerol 3-phosphate(2-) + hydron + oleate in the periplasm. Lysophospholipase L1 (2-acylglycerophosphotidate, n-C18:1) (periplasm), encoded by POGFGMIM_00542.
- H2O + 1,2-dioctadec-11-enoyl-sn-glycerol 3-phosphate => 1,2-di-[(11Z)-octadecenoyl]glycerol + phosphate in the periplasm. Phosphatidate phosphatase (periplasmic, n-C18:1), encoded by POGFGMIM_01939.
- H2O + Phosphatidylglycerol (dioctadec-11-enoyl, n-C18:1) => 2-Acyl-sn-glycero-3-phosphoglycerol (n-C18:1) + hydron + oleate in the periplasm. Phospholipase A1 (phosphatidylglycerol, n-C18:1) (periplasm), encoded by POGFGMIM_04658.
- H2O + Phosphatidylglycerol (dioctadec-11-enoyl, n-C18:1) => 1-Acyl-sn-glycero-3-phosphoglycerol (n-C18:1) + hydron + oleate in the periplasm. Phospholipase A2 (phosphatidylglycerol, n-C18:1) (periplasm), encoded by POGFGMIM_04658.
- 1-Acyl-sn-glycero-3-phosphoglycerol (n-C18:1) + H2O => sn-glycero-3-phosphoglycerol(1-) + hydron + oleate in the periplasm. Lysophospholipase L1 (2-acylglycerophosphoglycerol, n-C18:1) (periplasm), encoded by POGFGMIM_00542.
- 2 Phosphatidylglycerol (didodecanoyl, n-C12:0) <=> Cardiolipin (tetradodecanoyl, n-C12:0) + glycerol in the periplasm. Cardiolipin synthase (periplasmic, n-C12:0), encoded by POGFGMIM_00863 or POGFGMIM_01629.
- Cardiolipin (tetradodecanoyl, n-C12:0) + H2O => hydron + 1,2-didodecanoyl-sn-glycerol 3-phosphate + Phosphatidylglycerol (didodecanoyl, n-C12:0) in the periplasm. Cardiolipin hydrolase (periplasm, n-C12:0), no gene assigned.
- H2O + 1,2-didodecanoyl-sn-glycerol 3-phosphate => 1,2-dilauroyl-sn-glycerol + phosphate in the periplasm. Phosphatidate phosphatase (periplasmic, n-C12:0), encoded by POGFGMIM_01939.
- H2O + 1,2-didodecanoyl-sn-glycerol 3-phosphate => 1-lauroyl-sn-glycerol 3-phosphate(2-) + dodecanoate + hydron in the periplasm. Phospholipase A2 (phosphatidate, n-C12:0) (periplasm), encoded by POGFGMIM_04658.
- H2O + 1,2-didodecanoyl-sn-glycerol 3-phosphate => 2-dodecanoyl-sn-glycerol 3-phosphate + dodecanoate in the periplasm. Phospholipase A1 (phosphatidate, n-C12:0) (periplasm), encoded by POGFGMIM_04658.
- H2O + Phosphatidylglycerol (didodecanoyl, n-C12:0) => 2-Acyl-sn-glycero-3-phosphoglycerol (n-C12:0) + dodecanoate + hydron in the periplasm. Phospholipase A1 (phosphatidylglycerol, n-C12:0) (periplasm), encoded by POGFGMIM_04658.
- H2O + Phosphatidylglycerol (didodecanoyl, n-C12:0) => 1-Acyl-sn-glycero-3-phosphoglycerol (n-C12:0) + dodecanoate + hydron in the periplasm. Phospholipase A2 (phosphatidylglycerol, n-C12:0) (periplasm), encoded by POGFGMIM_04658.
- 1-Acyl-sn-glycero-3-phosphoglycerol (n-C12:0) + H2O => dodecanoate + sn-glycero-3-phosphoglycerol(1-) + hydron in the periplasm. Lysophospholipase L1 (2-acylglycerophosphoglycerol, n-C12:0) (periplasm), encoded by POGFGMIM_00542.
- 2 Phosphatidylglycerol (dihexadecanoyl, n-C16:0) <=> Cardiolipin (tetrahexadecanoyl, n-C16:0) + glycerol in the periplasm. Cardiolipin synthase (periplasmic, n-C16:0), encoded by POGFGMIM_00863 or POGFGMIM_01629.
- Cardiolipin (tetrahexadecanoyl, n-C16:0) + H2O => hydron + 1,2-dihexadecanoyl-sn-glycerol-3-phosphate(2-) + Phosphatidylglycerol (dihexadecanoyl, n-C16:0) in the periplasm. Cardiolipin hydrolase (periplasm, n-C16:0), no gene assigned.
- Applipoprotein + Phosphatidylglycerol (dihexadecanoyl, n-C16:0) => 2-Acyl-sn-glycero-3-phosphoglycerol (n-C16:0) + Lipoprotein in the periplasm. Apolipoprotein N-acyltransferase (phosphatidylglycerol, periplasm), encoded by POGFGMIM_02137 and POGFGMIM_00683.
- H2O + Phosphatidylglycerol (dihexadecanoyl, n-C16:0) => 1-hexadecanoyl-sn-glycero-3-phospho-(1'-sn-glycerol)(1-) + hydron + hexadecanoate in the periplasm. Phospholipase A2 (phosphatidylglycerol, n-C16:0) (periplasm), encoded by POGFGMIM_04658.
- H2O + Phosphatidylglycerol (dihexadecanoyl, n-C16:0) => 2-Acyl-sn-glycero-3-phosphoglycerol (n-C16:0) + hydron + hexadecanoate in the periplasm. Phospholipase A1 (phosphatidylglycerol, n-C16:0) (periplasm), encoded by POGFGMIM_04658.
- H2O + 1,2-dihexadecanoyl-sn-glycerol-3-phosphate(2-) => 2-hexadecanoyl-sn-glycerol 3-phosphate + hexadecanoate in the periplasm. Phospholipase A1 (phosphatidate, n-C16:0) (periplasm), encoded by POGFGMIM_04658.
- 2 Phosphatidylglycerol (dihexadec-9-enoyl, n-C16:1) <=> Cardiolipin (tetrahexadec-9-enoyl, n-C16:1) + glycerol in the periplasm. Cardiolipin synthase (periplasmic, n-C16:1), encoded by POGFGMIM_01629 or POGFGMIM_00863.
- Cardiolipin (tetrahexadec-9-enoyl, n-C16:1) + H2O => hydron + 1,2-dihexadec-9-enoyl-sn-glycerol 3-phosphate + Phosphatidylglycerol (dihexadec-9-enoyl, n-C16:1) in the periplasm. Cardiolipin hydrolase (periplasm, n-C16:1), no gene assigned.
- H2O + 1,2-dihexadec-9-enoyl-sn-glycerol 3-phosphate => 1,2-di-palmitoleoyl-2-sn-glycerol + phosphate in the periplasm. Phosphatidate phosphatase (periplasmic, n-C16:1), encoded by POGFGMIM_01939.
- H2O + 1,2-dihexadec-9-enoyl-sn-glycerol 3-phosphate => 1-hexadec-9-enoyl-sn-glycerol 3-phosphate + hydron + palmitoleate in the periplasm. Phospholipase A2 (phosphatidate, n-C16:1) (periplasm), encoded by POGFGMIM_04658.
- 1-hexadec-9-enoyl-sn-glycerol 3-phosphate + H2O => sn-glycerol 3-phosphate(2-) + hydron + palmitoleate in the periplasm. Lysophospholipase L1 (2-acylglycerophosphotidate, n-C16:1) (periplasm), encoded by POGFGMIM_00542.
- H2O + 1,2-dihexadec-9-enoyl-sn-glycerol 3-phosphate => 2-hexadec-9-enoyl-sn-glycerol 3-phosphate + palmitoleate in the periplasm. Phospholipase A1 (phosphatidate, n-C16:1) (periplasm), encoded by POGFGMIM_04658.
- H2O + Phosphatidylglycerol (dihexadec-9-enoyl, n-C16:1) => 2-Acyl-sn-glycero-3-phosphoglycerol (n-C16:1) + hydron + palmitoleate in the periplasm. Phospholipase A1 (phosphatidylglycerol, n-C16:1) (periplasm), encoded by POGFGMIM_04658.
- H2O + Phosphatidylglycerol (dihexadec-9-enoyl, n-C16:1) => 1-Acyl-sn-glycero-3-phosphoglycerol (n-C16:1) + hydron + palmitoleate in the periplasm. Phospholipase A2 (phosphatidylglycerol, n-C16:1) (periplasm), encoded by POGFGMIM_04658.
- 1-Acyl-sn-glycero-3-phosphoglycerol (n-C16:1) + H2O => sn-glycero-3-phosphoglycerol(1-) + hydron + palmitoleate in the periplasm. Lysophospholipase L1 (2-acylglycerophosphoglycerol, n-C16:1) (periplasm), encoded by POGFGMIM_00542.
- 2 Phosphatidylglycerol (ditetradec-7-enoyl, n-C14:1) <=> Cardiolipin (tetratetradec-7-enoyl, n-C14:1) + glycerol in the periplasm. Cardiolipin synthase (periplasmic, n-C14:1), encoded by POGFGMIM_01629 or POGFGMIM_00863.
- Cardiolipin (tetratetradec-7-enoyl, n-C14:1) + H2O => hydron + 1,2-ditetradec-7-enoyl-sn-glycerol 3-phosphate + Phosphatidylglycerol (ditetradec-7-enoyl, n-C14:1) in the periplasm. Cardiolipin hydrolase (periplasm, n-C14:1), no gene assigned.
- H2O + 1,2-ditetradec-7-enoyl-sn-glycerol 3-phosphate => 1,2-di-(7Z-tetradecenoyl)-sn-glycerol + phosphate in the periplasm. Phosphatidate phosphatase (periplasmic, n-C14:1), encoded by POGFGMIM_01939.
- H2O + 1,2-ditetradec-7-enoyl-sn-glycerol 3-phosphate => 1-tetradec-7-enoyl-sn-glycerol 3-phosphate + hydron + myristoleate in the periplasm. Phospholipase A2 (phosphatidate, n-C14:1) (periplasm), encoded by POGFGMIM_04658.
- 1-tetradec-7-enoyl-sn-glycerol 3-phosphate + H2O => sn-glycerol 3-phosphate(2-) + hydron + myristoleate in the periplasm. Lysophospholipase L1 (2-acylglycerophosphotidate, n-C14:1) (periplasm), encoded by POGFGMIM_00542.
- H2O + 1,2-ditetradec-7-enoyl-sn-glycerol 3-phosphate => 2-tetradec-7-enoyl-sn-glycerol 3-phosphate + myristoleate in the periplasm. Phospholipase A1 (phosphatidate, n-C14:1) (periplasm), encoded by POGFGMIM_04658.
- H2O + Phosphatidylglycerol (ditetradec-7-enoyl, n-C14:1) => 2-Acyl-sn-glycero-3-phosphoglycerol (n-C14:1) + hydron + myristoleate in the periplasm. Phospholipase A1 (phosphatidylglycerol, n-C14:1) (periplasm), encoded by POGFGMIM_04658.
- H2O + Phosphatidylglycerol (ditetradec-7-enoyl, n-C14:1) => 1-Acyl-sn-glycero-3-phosphoglycerol (n-C14:1) + hydron + myristoleate in the periplasm. Phospholipase A2 (phosphatidylglycerol, n-C14:1) (periplasm), encoded by POGFGMIM_04658.
- 1-Acyl-sn-glycero-3-phosphoglycerol (n-C14:1) + H2O => sn-glycero-3-phosphoglycerol(1-) + hydron + myristoleate in the periplasm. Lysophospholipase L1 (2-acylglycerophosphoglycerol, n-C14:1) (periplasm), encoded by POGFGMIM_00542.
- H2O + Phosphatidylglycerophosphate (ditetradec-7-enoyl, n-C14:1) => Phosphatidylglycerol (ditetradec-7-enoyl, n-C14:1) + phosphate in the periplasm. Phosphatidylglycerol phosphate phosphatase (periplasm, n-C14:1), encoded by POGFGMIM_00456 or POGFGMIM_01939.
- H2O + Phosphatidylglycerophosphate (dihexadecanoyl, n-C16:0) => Phosphatidylglycerol (dihexadecanoyl, n-C16:0) + phosphate in the periplasm. Phosphatidylglycerol phosphate phosphatase (periplasm, n-C16:0), encoded by POGFGMIM_00456 or POGFGMIM_01939.
- H2O + Phosphatidylglycerophosphate (dioctadecanoyl, n-C18:0) => Phosphatidylglycerol (dioctadecanoyl, n-C18:0) + phosphate in the periplasm. Phosphatidylglycerol phosphate phosphatase (periplasm, n-C18:0), encoded by POGFGMIM_00456 or POGFGMIM_01939.
- 2-tetradec-7-enoyl-sn-glycerol 3-phosphate + H2O => sn-glycerol 3-phosphate(2-) + 2 hydron + myristoleate in the cytosol. Lysophospholipase L2 (2-acylglycerophosphotidate, n-C14:1), encoded by POGFGMIM_04662.
- CDP-dipalmitoyl-sn-glycerol(2-) + sn-glycerol 3-phosphate(2-) => cytidine 5'-monophosphate(2-) + hydron + Phosphatidylglycerophosphate (dihexadecanoyl, n-C16:0) in the cytosol. Phosphatidylglycerol synthase (n-C16:0), encoded by POGFGMIM_02404.
- H2O + Phosphatidylglycerophosphate (dihexadecanoyl, n-C16:0) => Phosphatidylglycerol (dihexadecanoyl, n-C16:0) + phosphate in the cytosol. Phosphatidylglycerol phosphate phosphatase (n-C16:0), encoded by POGFGMIM_00456 or POGFGMIM_01939.
- Two linked disacharide pentapeptide murein units (uncrosslinked, middle of chain) => D-alanine + Two disacharide linked murein units, pentapeptide crosslinked tetrapeptide (A2pm->D-ala) (middle of chain) in the periplasm. Murein crosslinking transpeptidase 1A:(A2pm->D-ala) (periplasm), encoded by (POGFGMIM_00660 and POGFGMIM_00084 and POGFGMIM_04132) or (POGFGMIM_00660 and POGFGMIM_00084 and POGFGMIM_00147).
- H2O + Two disacharide linked murein units, pentapeptide crosslinked tetrapeptide (A2pm->D-ala) (middle of chain) => D-alanine + Two disacharide linked murein units, tetrapeptide corsslinked tetrapeptide (A2pm->D-ala) (middle of chain) in the periplasm. Murein D,D-carboxypeptidase (murein5px4p) (periplasm), encoded by POGFGMIM_00657 or POGFGMIM_03944 or POGFGMIM_00920 or POGFGMIM_02566 or POGFGMIM_00411 or POGFGMIM_03171.
- H2O + Two disacharide linked murein units, tetrapeptide corsslinked tetrapeptide (A2pm->D-ala) (middle of chain) => Two linked disacharide tetrapeptide murein units (uncrosslinked, middle of chain) in the periplasm. Murein D,D-endopeptidase (murein4px4p) (periplasm), encoded by POGFGMIM_03944 or POGFGMIM_03077 or POGFGMIM_02881 or POGFGMIM_02114 or POGFGMIM_02321 or POGFGMIM_02928 or POGFGMIM_00411.
- Two linked disacharide tetrapeptide murein units (uncrosslinked, middle of chain) => 2 N-Acetyl-D-glucosamine(anhydrous)N-Acetylmuramyl-tetrapeptide in the periplasm. Murein lytic transglycosylase (murein4p4p) (periplasm), encoded by POGFGMIM_03732 or POGFGMIM_05254 or POGFGMIM_03559 or POGFGMIM_03440 or POGFGMIM_01564 or POGFGMIM_03298 or POGFGMIM_00209 or POGFGMIM_01365.
- N-Acetyl-D-glucosamine(anhydrous)N-Acetylmuramyl-tetrapeptide + H2O => L-alanine-D-glutamate-meso-2,6-diaminoheptanedioate-D-alanine + N-Acetyl-D-glucosamine(anhydrous)N-Acetylmuramic acid in the periplasm. N-Acetyl-D-glucosamine(anhydrous)N-Acetylmuramyl-tetrapeptide amidase (periplasm), encoded by POGFGMIM_03563 or POGFGMIM_05048 or POGFGMIM_03176 or POGFGMIM_00952.
- L-alanine-D-glutamate-meso-2,6-diaminoheptanedioate-D-alanine + H2O => L-alanine-D-glutamate-meso-2,6-diaminoheptanedioate + D-alanine in the periplasm. Tetrapeptide L,D-carboxypeptidase (periplasm), encoded by POGFGMIM_02928.
- N-Acetyl-D-glucosamine(anhydrous)N-Acetylmuramyl-tetrapeptide + H2O => D-alanine + N-Acetyl-D-glucosamine(anhydrous)N-Acetylmuramyl-tripeptide in the periplasm. N-Acetyl-D-glucosamine(anhydrous)N-Acetylmuramyl-tetrapeptide L,D-carboxypeptidase (periplasmic), encoded by POGFGMIM_02928.
- N-Acetyl-D-glucosamine(anhydrous)N-Acetylmuramyl-tripeptide + H2O => L-alanine-D-glutamate-meso-2,6-diaminoheptanedioate + N-Acetyl-D-glucosamine(anhydrous)N-Acetylmuramic acid in the periplasm. N-Acetyl-D-glucosamine(anhydrous)N-Acetylmuramyl-tripeptide amidase (periplasm), encoded by POGFGMIM_05048 or POGFGMIM_03176 or POGFGMIM_03563 or POGFGMIM_00952.
- H2O + Two linked disacharide tetrapeptide murein units (uncrosslinked, middle of chain) => D-alanine + Two linked disacharide tetrapeptide and tripeptide murein units (uncrosslinked, middle of chain) in the periplasm. Murein L,D-carboxypeptidase (murein4p4p) (periplasm), encoded by POGFGMIM_01051 or POGFGMIM_02540 or POGFGMIM_01381 or POGFGMIM_02138 or POGFGMIM_00893.
- H2O + Two linked disacharide tetrapeptide and tripeptide murein units (uncrosslinked, middle of chain) => D-alanine + Two linked disacharide tripeptide murein units (uncrosslinked, middle of chain) in the periplasm. Murein L,D-carboxypeptidase (murein4p3p) (periplasm), encoded by POGFGMIM_01381 or POGFGMIM_00893 or POGFGMIM_02540 or POGFGMIM_02138 or POGFGMIM_01051.
- Two linked disacharide tripeptide murein units (uncrosslinked, middle of chain) => 2 N-Acetyl-D-glucosamine(anhydrous)N-Acetylmuramyl-tripeptide in the periplasm. Murein lytic transglycosylase (murein3p3p) (periplasm), encoded by POGFGMIM_05254 or POGFGMIM_03559 or POGFGMIM_03440 or POGFGMIM_01564 or POGFGMIM_03732 or POGFGMIM_03298 or POGFGMIM_00209 or POGFGMIM_01365.
- Two linked disacharide tetrapeptide and tripeptide murein units (uncrosslinked, middle of chain) => N-Acetyl-D-glucosamine(anhydrous)N-Acetylmuramyl-tripeptide + N-Acetyl-D-glucosamine(anhydrous)N-Acetylmuramyl-tetrapeptide in the periplasm. Murein lytic transglycosylase (murein4p3p) (periplasm), encoded by POGFGMIM_03732 or POGFGMIM_05254 or POGFGMIM_03559 or POGFGMIM_03440 or POGFGMIM_01564 or POGFGMIM_03298 or POGFGMIM_00209 or POGFGMIM_01365.
- H2O + Two disacharide linked murein units, pentapeptide crosslinked tetrapeptide (A2pm->D-ala) (middle of chain) => D-alanyl-D-alanine zwitterion + Two disacharide linked murein units, tripeptide crosslinked tetrapeptide (A2pm->D-ala) (middle of chain) in the periplasm. Murein L,D-carboxypeptidase (murein5px4p) (periplasm), encoded by POGFGMIM_01051 or POGFGMIM_02540 or POGFGMIM_01381 or POGFGMIM_02138 or POGFGMIM_00893.
- H2O + Two disacharide linked murein units, tripeptide crosslinked tetrapeptide (A2pm->D-ala) (middle of chain) => Two linked disacharide tetrapeptide and tripeptide murein units (uncrosslinked, middle of chain) in the periplasm. Murein D,D-endopeptidase (murein3px4p) (periplasm), encoded by POGFGMIM_03944 or POGFGMIM_03077 or POGFGMIM_02881 or POGFGMIM_02114 or POGFGMIM_02321 or POGFGMIM_02928 or POGFGMIM_00411.
- H2O + Two disacharide linked murein units, pentapeptide crosslinked tetrapeptide (A2pm->D-ala) (middle of chain) => Two linked disacharide pentapeptide and tetrapeptide murein units (uncrosslinked, middle of chain) in the periplasm. Murein D,D-endopeptidase (murein5px4p) (periplasm), encoded by POGFGMIM_03944 or POGFGMIM_03077 or POGFGMIM_02881 or POGFGMIM_02928 or POGFGMIM_00411 or POGFGMIM_02114 or POGFGMIM_02321.
- H2O + Two linked disacharide pentapeptide and tetrapeptide murein units (uncrosslinked, middle of chain) => D-alanine + Two linked disacharide tetrapeptide murein units (uncrosslinked, middle of chain) in the periplasm. Murein D,D-carboxypeptidase (murein5p4p) (periplasm), encoded by POGFGMIM_00657 or POGFGMIM_03944 or POGFGMIM_00920 or POGFGMIM_02566 or POGFGMIM_03171 or POGFGMIM_00411.
- Three linked disacharide pentapeptide murein units (uncrosslinked, middle of chain) => 2 D-alanine + Three disacharide linked murein units (pentapeptide crosslinked tetrapeptide (A2pm->D-ala) tetrapeptide corsslinked tetrapeptide (A2pm->D-ala)) (middle of chain) in the periplasm. Murein crosslinking transpeptidase 1A:(A2pm->D-ala) (periplasm), encoded by (POGFGMIM_00660 and POGFGMIM_00084 and POGFGMIM_04132) or (POGFGMIM_00660 and POGFGMIM_00084 and POGFGMIM_00147).
- H2O + Three disacharide linked murein units (pentapeptide crosslinked tetrapeptide (A2pm->D-ala) tetrapeptide corsslinked tetrapeptide (A2pm->D-ala)) (middle of chain) => D-alanine + Three disacharide linked murein units (tetrapeptide crosslinked tetrapeptide (A2pm->D-ala) & tetrapeptide corsslinked tetrapeptide (A2pm->D-ala)) (middle of chain) in the periplasm. Murein D,D-carboxypeptidase (murein5px4px4p) (periplasm), encoded by POGFGMIM_00657 or POGFGMIM_03944 or POGFGMIM_00920 or POGFGMIM_02566 or POGFGMIM_03171 or POGFGMIM_00411.
- H2O + Three disacharide linked murein units (tetrapeptide crosslinked tetrapeptide (A2pm->D-ala) & tetrapeptide corsslinked tetrapeptide (A2pm->D-ala)) (middle of chain) => Three disacharide linked murein units (tetrapeptide crosslinked tetrapeptide (A2pm->D-ala), one uncrosslinked tetrapaptide) (middle of chain) in the periplasm. Murein D,D-endopeptidase (murein4px4px4p) (periplasm), encoded by POGFGMIM_03944 or POGFGMIM_03077 or POGFGMIM_02881 or POGFGMIM_00411 or POGFGMIM_02928 or POGFGMIM_02114 or POGFGMIM_02321.
- Three disacharide linked murein units (tetrapeptide crosslinked tetrapeptide (A2pm->D-ala), one uncrosslinked tetrapaptide) (middle of chain) => N-Acetyl-D-glucosamine(anhydrous)N-Acetylmuramyl-tetrapeptide + Two disacharide linked murein units, tetrapeptide corsslinked tetrapeptide (A2pm->D-ala) (middle of chain) in the periplasm. Murein lytic transglycosylase (murein4px4p4p) (periplasm), encoded by POGFGMIM_05254 or POGFGMIM_03559 or POGFGMIM_03440 or POGFGMIM_01564 or POGFGMIM_03732 or POGFGMIM_03298 or POGFGMIM_00209 or POGFGMIM_01365.
- Two linked disacharide pentapeptide murein units (uncrosslinked, middle of chain) => D-alanyl-D-alanine zwitterion + Two disacharide linked murein units, pentapeptide corsslinked tripeptide (A2pm->A2pm) (middle of chain) in the periplasm. Murein crosslinking transpeptidase 1B:(A2pm->A2pm) (periplasm), encoded by POGFGMIM_02138 or POGFGMIM_01051.
- H2O + Two disacharide linked murein units, pentapeptide corsslinked tripeptide (A2pm->A2pm) (middle of chain) => D-alanyl-D-alanine zwitterion + Two disacharide linked murein units, tripeptide crosslinked tripeptide (A2pm->A2pm) (middle of chain) in the periplasm. Murein L,D-carboxypeptidase (murein5px3p) (periplasm), encoded by POGFGMIM_01051 or POGFGMIM_02540 or POGFGMIM_01381 or POGFGMIM_02138 or POGFGMIM_00893.
- H2O + Two disacharide linked murein units, tripeptide crosslinked tripeptide (A2pm->A2pm) (middle of chain) => Two linked disacharide tripeptide murein units (uncrosslinked, middle of chain) in the periplasm. Murein L,D-endopeptidase (murein3px3p) (periplasm), encoded by POGFGMIM_03077.
- H2O + Two disacharide linked murein units, pentapeptide corsslinked tripeptide (A2pm->A2pm) (middle of chain) => Two linked disacharide pentapeptide and tripeptide murein units (uncrosslinked, middle of chain) in the periplasm. Murein L,D-endopeptidase (murein5px3p) (periplasm), encoded by POGFGMIM_03077.
- H2O + Two linked disacharide pentapeptide and tripeptide murein units (uncrosslinked, middle of chain) => D-alanine + Two linked disacharide tetrapeptide and tripeptide murein units (uncrosslinked, middle of chain) in the periplasm. Murein D,D-carboxypeptidase (murein5p3p) (periplasm), encoded by POGFGMIM_00657 or POGFGMIM_03944 or POGFGMIM_00920 or POGFGMIM_02566 or POGFGMIM_03171 or POGFGMIM_00411.
- Protein disulfide isomerase II (oxidized) + 2 glutathionate(1-) => Protein disulfide isomerase II (reduced) + glutathione disulfide(2-) in the periplasm. DsbC:glutathione thiotransferase, encoded by POGFGMIM_03661.
- Periplasmic disulfide isomerase/thiol-disulphide oxidase (oxidized) + 2 glutathionate(1-) => Periplasmic disulfide isomerase/thiol-disulphide oxidase (reduced) + glutathione disulfide(2-) in the periplasm. DsbG:glutathione thiotransferase, encoded by POGFGMIM_00630.
- H2O + Phosphatidylethanolamine (ditetradec-7-enoyl, n-C14:1) => 1-Acyl-sn-glycero-3-phosphoethanolamine (n-C14:1) + hydron + myristoleate in the periplasm. Phospholipase A2 (phosphatidylethanolamine, n-C14:1) (periplasm), encoded by POGFGMIM_04658.
- 1-Acyl-sn-glycero-3-phosphoethanolamine (n-C14:1) + H2O => glycerophosphatidylethanolamine + hydron + myristoleate in the periplasm. Lysophospholipase L1 (2-acylglycerophosphoethanolamine, n-C14:1) (periplasm), encoded by POGFGMIM_00542.
- H2O + Phosphatidylethanolamine (dioctadec-11-enoyl, n-C18:1) => 1-Acyl-sn-glycero-3-phosphoethanolamine (n-C18:1) + hydron + oleate in the periplasm. Phospholipase A2 (phosphatidylethanolamine, n-C18:1) (periplasm), encoded by POGFGMIM_04658.
- 1-Acyl-sn-glycero-3-phosphoethanolamine (n-C18:1) + H2O => glycerophosphatidylethanolamine + hydron + oleate in the periplasm. Lysophospholipase L1 (2-acylglycerophosphoethanolamine, n-C18:1) (periplasm), encoded by POGFGMIM_00542.
- H2O + Phosphatidylethanolamine (ditetradecanoyl, n-C14:0) => 1-myristoyl-sn-glycero-3-phosphoethanolamine zwitterion + hydron + tetradecanoate in the periplasm. Phospholipase A2 (phosphatidylethanolamine, n-C14:0) (periplasm), encoded by POGFGMIM_04658.
- H2O + Two linked disacharide pentapeptide murein units (uncrosslinked, middle of chain) => D-alanine + Two linked disacharide pentapeptide and tetrapeptide murein units (uncrosslinked, middle of chain) in the periplasm. Murein D,D-carboxypeptidase (murein5p5p) (periplasm), encoded by POGFGMIM_00657 or POGFGMIM_03944 or POGFGMIM_00920 or POGFGMIM_02566 or POGFGMIM_03171 or POGFGMIM_00411.
- N-Acetyl-D-glucosamine(anhydrous)N-Acetylmuramyl-tetrapeptide + H2O => N-acetyl-D-glucosamine + 1,6-anhydrous-N-Acetylmuramyl-tetrapeptide in the cytosol. N-Acetyl-D-glucosamine(anhydrous)N-Acetylmuramyl-tetrapeptide beta -1,4-N-acetylglucosaminidase, encoded by POGFGMIM_01375.
- 1,6-anhydrous-N-Acetylmuramyl-tetrapeptide + H2O => D-alanine + 1,6-anhydrous-N-Acetylmuramyl-tripeptide in the cytosol. Anhydrous-N-Acetylmuramyl-tetrapeptide L,D-carboxypeptidase, encoded by POGFGMIM_01563.
- 1,6-anhydrous-N-Acetylmuramyl-tetrapeptide + H2O => L-alanine-D-glutamate-meso-2,6-diaminoheptanedioate-D-alanine + 1,6-anhydro-N-acetyl-beta-muramate in the cytosol. Anhydrous-N-Acetylmuramyl-tetrapeptide amidase, encoded by POGFGMIM_00108.
- H2O + Two linked disacharide pentapeptide murein units (uncrosslinked, middle of chain) => D-alanyl-D-alanine zwitterion + Two linked disacharide pentapeptide and tripeptide murein units (uncrosslinked, middle of chain) in the periplasm. Murein L,D-carboxypeptidase (murein5p5p) (periplasm), encoded by POGFGMIM_01381 or POGFGMIM_02138 or POGFGMIM_00893 or POGFGMIM_01051 or POGFGMIM_02540.
- H2O + Phosphatidylglycerophosphate (didodecanoyl, n-C12:0) => Phosphatidylglycerol (didodecanoyl, n-C12:0) + phosphate in the periplasm. Phosphatidylglycerol phosphate phosphatase (periplasm, n-C14:0), encoded by POGFGMIM_00456 or POGFGMIM_01939.
- H2O + Phosphatidylglycerophosphate (dioctadec-11-enoyl, n-C18:1) => Phosphatidylglycerol (dioctadec-11-enoyl, n-C18:1) + phosphate in the periplasm. Phosphatidylglycerol phosphate phosphatase (periplasm, n-C18:1), encoded by POGFGMIM_00456 or POGFGMIM_01939.
- 2-Acyl-sn-glycero-3-phosphoglycerol (n-C14:0) + H2O => sn-glycero-3-phosphoglycerol(1-) + hydron + tetradecanoate in the cytosol. Lysophospholipase L2 (2-acylglycerophosphoglycerol, n-C14:0), encoded by POGFGMIM_04662.
- 2-Acyl-sn-glycero-3-phosphoglycerol (n-C16:0) + H2O => sn-glycero-3-phosphoglycerol(1-) + hydron + hexadecanoate in the cytosol. Lysophospholipase L2 (2-acylglycerophosphoglycerol, n-C16:0), encoded by POGFGMIM_04662.
- 2-Acyl-sn-glycero-3-phosphoglycerol (n-C12:0) + H2O => dodecanoate + sn-glycero-3-phosphoglycerol(1-) + hydron in the cytosol. Lysophospholipase L2 (2-acylglycerophosphoglycerol, n-C12:0), encoded by POGFGMIM_04662.
- (Kdo)2-lipid A(6-) (E. coli) + Phosphatidylethanolamine (dihexadec-9enoyl, n-C16:1) => 1,2-di-palmitoleoyl-2-sn-glycerol + Phosphoethanolamine KDO(2)-lipid (A) in the periplasm. Phosphoethanolamine transferase (c-C16:1), encoded by POGFGMIM_04325.
- CDP-dipalmitoyl-sn-glycerol(2-) + L-serine => cytidine 5'-monophosphate(2-) + hydron + Phosphatidylserine (dihexadecanoyl, n-C16:0) in the cytosol. Phosphatidylserine syntase (n-C16:0), encoded by POGFGMIM_03325.
- H2O + Phosphatidylglycerophosphate (dihexadec-9-enoyl, n-C16:1) => Phosphatidylglycerol (dihexadec-9-enoyl, n-C16:1) + phosphate in the periplasm. Phosphatidylglycerol phosphate phosphatase (periplasm, n-C16:1), encoded by POGFGMIM_00456 or POGFGMIM_01939.
- H2O + Phosphatidylethanolamine (ditetradec-7-enoyl, n-C14:1) => 2-Acyl-sn-glycero-3-phosphoethanolamine (n-C14:1) + hydron + myristoleate in the periplasm. Phospholipase A1 (phosphatidylethanolamine, n-C14:1) (periplasm), encoded by POGFGMIM_04658.
- 2-Acyl-sn-glycero-3-phosphoethanolamine (n-C12:0) + H2O => dodecanoate + glycerophosphatidylethanolamine + hydron in the cytosol. Lysophospholipase L2 (2-acylglycerophosphoethanolamine, n-C12:0), encoded by POGFGMIM_04662.
- H2O + Phosphatidylethanolamine (didodecanoyl, n-C12:0) => PE(12:0/0:0) + dodecanoate + hydron in the periplasm. Phospholipase A2 (phosphatidylethanolamine, n-C12:0) (periplasm), encoded by POGFGMIM_04658.
- 2-dodecanoyl-sn-glycerol 3-phosphate + H2O => dodecanoate + sn-glycerol 3-phosphate(2-) + 2 hydron in the cytosol. Lysophospholipase L2 (2-acylglycerophosphotidate, n-C12:0), encoded by POGFGMIM_04662.
- H2O + Phosphatidylethanolamine (dihexadec-9enoyl, n-C16:1) => 1-Acyl-sn-glycero-3-phosphoethanolamine (n-C16:1) + hydron + palmitoleate in the periplasm. Phospholipase A2 (phosphatidylethanolamine, n-C16:1) (periplasm), encoded by POGFGMIM_04658.
- 1-Acyl-sn-glycero-3-phosphoethanolamine (n-C16:1) + H2O => glycerophosphatidylethanolamine + hydron + palmitoleate in the periplasm. Lysophospholipase L1 (2-acylglycerophosphoethanolamine, n-C16:1) (periplasm), encoded by POGFGMIM_00542.
- 2-tetradecanoyl-sn-glycerol 3-phosphate + H2O => sn-glycerol 3-phosphate(2-) + 2 hydron + tetradecanoate in the cytosol. Lysophospholipase L2 (2-acylglycerophosphotidate, n-C14:0), encoded by POGFGMIM_04662.
- 2-hexadecanoyl-sn-glycerol 3-phosphate + H2O => sn-glycerol 3-phosphate(2-) + 2 hydron + hexadecanoate in the cytosol. Lysophospholipase L2 (2-acylglycerophosphotidate, n-C16:0), encoded by POGFGMIM_04662.
- 2-hexadec-9-enoyl-sn-glycerol 3-phosphate + H2O => sn-glycerol 3-phosphate(2-) + 2 hydron + palmitoleate in the cytosol. Lysophospholipase L2 (2-acylglycerophosphotidate, n-C16:1), encoded by POGFGMIM_04662.
- 2-octadecanoyl-sn-glycerol 3-phosphate + H2O => sn-glycerol 3-phosphate(2-) + 2 hydron + octadecanoate in the cytosol. Lysophospholipase L2 (2-acylglycerophosphotidate, n-C18:0), encoded by POGFGMIM_04662.
- 2-octadec-11-enoyl-sn-glycerol 3-phosphate + H2O => sn-glycerol 3-phosphate(2-) + 2 hydron + oleate in the cytosol. Lysophospholipase L2 (2-acylglycerophosphotidate, n-C18:1), encoded by POGFGMIM_04662.
- GTP(4-) + H2O => Cyclic pyranopterin monophosphate + diphosphate(3-) in the cytosol. Cyclic pyranopterin monophosphate synthase, encoded by POGFGMIM_00857 and POGFGMIM_00855.
- ATP(4-) + (R)-lipoic acid => Lipoyl-AMP + diphosphate(3-) in the cytosol. Lipoate-ATP adenylate transferase, encoded by POGFGMIM_05248.
- Lipoyl-AMP => adenosine 5'-monophosphate(2-) + Lipoate (protein bound) in the cytosol. Lipoyl-adenylate protein ligase, encoded by POGFGMIM_05248.
- H2O + 1-O-methyl-Beta-D-glucuronate => D-glucopyranuronate + methanol in the cytosol. 1-O-Methyl-Beta-D-glucuronidase, encoded by POGFGMIM_02073.
- Fe-enterobactin + H2O => 2-3-dihydroxybenzoylserine trimer-Fe-III in the cytosol. Enterochelin Esterase (Fe containing), encoded by POGFGMIM_00609.
- 2 2-3-dihydroxybenzoylserine trimer-Fe-III + NADPH(4-) => 2 2-3-dihydroxybenzoylserine trimer + 2 iron(2+) + 3 hydron + NADP(3-) in the cytosol. Fe(III)-(2,3-dihydroxybenzoylserine)3 reductase via NADPH, encoded by POGFGMIM_03832.
- (S)-S-adenosyl-L-methionine + tellurite => S-adenosyl-L-homocysteine zwitterion + methanetelluronate(1-) in the cytosol. tellurite methyltransferase, encoded by POGFGMIM_01824.
- (2S)-2-hydroxy-3,4-diketopentyl phosphate(2-) => 3-hydroxy-5-phosphonooxypentane-2,4-dione in the cytosol. Phospho-AI-2 isomerase, encoded by POGFGMIM_01732.
- H2O + Isoprimeverose => D-glucopyranose + D-xylopyranose in the cytosol. ?-D-xyloside xylohydrolase, encoded by POGFGMIM_04436.
- (Kdo)2-lipid A(6-) (E. coli) + Phosphatidylethanolamine (dioctadec-11-enoyl, n-C18:1) => 1,2-di-[(11Z)-octadecenoyl]glycerol + Phosphoethanolamine KDO(2)-lipid (A) in the periplasm. Phosphoethanolamine transferase (c-C16:1), encoded by POGFGMIM_04325.
- FMN + H2O => phosphate + riboflavin in the periplasm. Acid phosphatase (FMN), encoded by POGFGMIM_00418.
- Ecoli_panGEMs__C16463 + H2O => pGpG(3-) in the cytosol. cyclic bis(3'->5')diguanylate 3'-guanylylhydrolase, encoded by POGFGMIM_02278 and POGFGMIM_00909 and POGFGMIM_02929 and POGFGMIM_03138 and POGFGMIM_04305 and POGFGMIM_04936 and POGFGMIM_00495 and POGFGMIM_01761.
- Ecoli_panGEMs__C11478 + (S)-S-adenosyl-L-methionine => Ecoli_panGEMs__C04728 + S-adenosyl-L-homocysteine zwitterion in the cytosol. S-adenosyl-L-methionine:tRNA 5-(aminomethyl)-2-thiouridylate N-methyltransferase, encoded by POGFGMIM_03073.
- Ecoli_panGEMs__cph4 => 7-carboxylato-7-deazaguanine + Ecoli_panGEMs__nh4 in the cytosol. 6-carboxy-5,6,7,8-tetrahydropterin ammonia-lyase, encoded by POGFGMIM_03519.
- Ecoli_panGEMs__acoa + L-glutamine => Ecoli_panGEMs__C02716 + coenzyme A(4-) in the cytosol. acyl-CoA:L-glutamine N-acyltransferase, encoded by POGFGMIM_03591.
- Ecoli_panGEMs__C22293 + H2O => acetate + cytidine in the cytosol. N4-acetylcytidine amidohydrolase, encoded by POGFGMIM_03668.
- Ecoli_panGEMs__C03798 => Ecoli_panGEMs__C03633 in the cytosol. peptidylproline cis-trans-isomerase, encoded by POGFGMIM_04090 and POGFGMIM_04107 and POGFGMIM_04609 and POGFGMIM_05087 and POGFGMIM_00027 and POGFGMIM_00570.
- 2 Ecoli_panGEMs__focytcc553 + Ecoli_panGEMs__h2o2 => 2 Ecoli_panGEMs__ficytc + 2 H2O in the cytosol. ferrocytochrome-c:hydrogen-peroxide oxidoreductase, encoded by POGFGMIM_04294.
- Ecoli_panGEMs__C21171 + H2O => Ecoli_panGEMs__C08362 + Ecoli_panGEMs__C21172 in the cytosol. [Wnt]-O-(9Z)-hexadec-9-enoyl-L-serine acylhydrolase, encoded by POGFGMIM_05069 and POGFGMIM_00709.
- Ecoli_panGEMs__cdpdag_cho + Ecoli_panGEMs__pglyc_cho => Ecoli_panGEMs__clpn_cho + cytidine 5'-monophosphate(2-) in the cytosol. CDP-diacylglycerol:phosphatidylglycerol diacylglycerolphosphotransferase (CMP-forming), encoded by POGFGMIM_01316.
- glutathionate(1-) => Ecoli_panGEMs__5oxpro + L-cysteinylglycine zwitterion in the cytosol. glutathione gamma-glutamyl cyclotransferase (5-oxo-L-proline producing), encoded by POGFGMIM_01599.
- Ecoli_panGEMs__C11516 + H2O => Ecoli_panGEMs__manglyc + phosphate in the cytosol. 2-O-(alpha-D-mannosyl)-3-phosphoglycerate phosphohydrolase, encoded by POGFGMIM_02444.
- iron(3+) + Ferrichrome minus Fe(III) => Ferrichrome in the extracellular space. Ferrichrome Fe(III)-loading reaction (spontaneous), spontaneous (no gene).
- aerobactinate(3-) + iron(3+) => Aerobactin in the extracellular space. Aerobactin Fe-loading reaction (spontaneous), spontaneous (no gene).
- iron(3+) + Ferroxamine minus Fe(3) => Generic ferrioxamine-Fe-III in the extracellular space. Ferroxamine Fe3-loading reaction (spontaneous), spontaneous (no gene).
- enterobactin + iron(3+) => Fe-enterobactin in the extracellular space. Enterobactin Fe(III) binding (spontaneous), spontaneous (no gene).
- iron(3+) + Fe(III)hydoxamate, unloaded => Fe(III)hydroxamate in the extracellular space. Fe(III) hydroxamate Fe-loading reaction (spontaneaous), spontaneous (no gene).
- Coprogen unloaded (no Fe(III)) + iron(3+) => Coprogen in the extracellular space. Coprogen Fe-loading reaction (spontaneaous), spontaneous (no gene).
- 2 citrate(3-) + iron(3+) => Fe(III)dicitrate in the extracellular space. Dicitrate Fe(III) binding (spontaneous), spontaneous (no gene).
- 2 O16 antigen undecaprenyl diphosphate => hydron + (O16 antigen)x2 undecaprenyl diphosphate + ditrans,polycis-undecaprenyl diphosphate(3-) in the periplasm. O16 antigen polymerase (periplasm), encoded by GAP.
- (O16 antigen)x2 undecaprenyl diphosphate + O16 antigen undecaprenyl diphosphate => hydron + (O16 antigen)x3 undecaprenyl diphosphate + ditrans,polycis-undecaprenyl diphosphate(3-) in the periplasm. O16 antigen polymerase (periplasm), encoded by GAP.
- (O16 antigen)x3 undecaprenyl diphosphate + O16 antigen undecaprenyl diphosphate => hydron + (O16 antigen)x4 undecaprenyl diphosphate + ditrans,polycis-undecaprenyl diphosphate(3-) in the periplasm. O16 antigen polymerase (periplasm), encoded by GAP.
- Core oligosaccharide lipid A + (O16 antigen)x4 undecaprenyl diphosphate => hydron + (O16 antigen)x4 core oligosaccharide lipid A + ditrans,polycis-undecaprenyl diphosphate(3-) in the periplasm. O16 anitgen (x4) ligase (periplasm), encoded by GAP.
- 2-hydroxycyclohepta-1,4,6-triene-1-carboxyl-CoA + H2O => 2-hydroxycyclohepta-1,4,6-triene-1-carboxylate + coenzyme A(4-) in the cytosol. 2-hydroxycyclohepta-1,4,6-triene-1-carboxyl-CoA thioesterase, encoded by GAP.
- citrate(3-) <=> cis-aconitate(3-) + H2O in the cytosol. aconitase (half-reaction A, Citrate hydro-lyase), encoded by POGFGMIM_00116 or POGFGMIM_01941.
- 2 Fe-enterobactin + NADPH(4-) => 2 enterobactin + 2 iron(2+) + hydron + NADP(3-) in the cytosol. Fe-enterobactin reduction via nadph, encoded by POGFGMIM_03832.
- 2 Fe(III)dicitrate + NADPH(4-) => 4 citrate(3-) + 2 iron(2+) + hydron + NADP(3-) in the cytosol. Ferric-dicitrate reductase via nadph, encoded by POGFGMIM_03832.